Reactions with no subsystem in secondary endosymbiont of Heteropsylla cubana (part 2 of 2)
Subsystem of KBase model GCF_000287355.1, a genome-scale metabolic model of secondary endosymbiont of Heteropsylla cubana. It holds 190 reactions and 117 genes.

reaction | equation | compartment | EC | gene rule | PMID
rxn05400_c0: 11-methyl-dodecanoyl-ACP:malonyl-[acyl-carrier-protein] C-acyltransferase (decarboxylating) | Malonyl-acyl-carrierprotein- + 11-methyl-dodecanoyl-ACP => CO2 + ACP + 13-methyl-3-oxo-tetra-decanoyl-ACP | cytosol | 2.3.1.0 | A35E_RS02715 | -
rxn05401_c0: 13-methyl-3-oxo-tetra-decanoyl-ACP:NADP+ oxidoreductase | NADPH + H+ + 13-methyl-3-oxo-tetra-decanoyl-ACP <=> NADP + 13-methyl-3-hydroxy-tetra-decanoyl-ACP | cytosol | 1.1.1.0 | A35E_RS02725 | -
rxn05402_c0: 13-methyl-3-hydroxy-tetra-decanoyl-ACP hydro-lyase | 13-methyl-3-hydroxy-tetra-decanoyl-ACP => H2O + 13-methyl-trans-tetra-dec-2-enoyl-ACP | cytosol | 4.2.1.0 | - | -
rxn05443_c0: 13-methyl-trans-tetra-dec-2-enoyl-ACP:NAD+ oxidoreductase (A-specific) | NADH + H+ + 13-methyl-trans-tetra-dec-2-enoyl-ACP => NAD + 13-methyl-tetra-decanoyl-ACP | cytosol | 1.3.1.0 | A35E_RS00395 | -
rxn05404_c0: 13-methyl-tetra-decanoyl-ACP:malonyl-[acyl-carrier-protein] C-acyltransferase (decarboxylating) | Malonyl-acyl-carrierprotein- + 13-methyl-tetra-decanoyl-ACP => CO2 + ACP + 15-methyl-3-oxo-hexa-decanoyl-ACP | cytosol | 2.3.1.0 | A35E_RS02715 | -
rxn05405_c0: 15-methyl-3-oxo-hexa-decanoyl-ACP:NADP+ oxidoreductase | NADPH + H+ + 15-methyl-3-oxo-hexa-decanoyl-ACP <=> NADP + 15-methyl-3-hydroxy-hexa-decanoyl-ACP | cytosol | 1.1.1.0 | A35E_RS02725 | -
rxn05406_c0: 15-methyl-3-hydroxy-hexa-decanoyl-ACP hydro-lyase | 15-methyl-3-hydroxy-hexa-decanoyl-ACP => H2O + 15-methyl-trans-hexa-dec-2-enoyl-ACP | cytosol | 4.2.1.0 | - | -
rxn05444_c0: 15-methyl-trans-hexa-dec-2-enoyl-ACP:NAD+ oxidoreductase (A-specific) | NADH + H+ + 15-methyl-trans-hexa-dec-2-enoyl-ACP => NAD + 15-methyl-hexa-decanoyl-ACP | cytosol | 1.3.1.0 | A35E_RS00395 | -
rxn05410_c0: 4-methyl-3-oxo-pentanoyl-ACP:NADP+ oxidoreductase | NADPH + H+ + 4-methyl-3-oxo-pentanoyl-ACP <=> NADP + 4-methyl-3-hydroxy-pentanoyl-ACP | cytosol | 1.1.1.0 | A35E_RS02725 | -
rxn05360_c0: 4-methyl-3-oxo-hexanoyl-ACP:NADP+ oxidoreductase | NADPH + H+ + 4-methyl-3-oxo-hexanoyl-ACP <=> NADP + 4-methyl-3-hydroxy-hexanoyl-ACP | cytosol | 1.1.1.0 | A35E_RS02725 | -
rxn05361_c0: 4-methyl-3-hydroxy-hexanoyl-ACP hydro-lyase | 4-methyl-3-hydroxy-hexanoyl-ACP => H2O + 4-methyl-trans-hex-2-enoyl-ACP | cytosol | 4.2.1.0 | - | -
rxn05433_c0: 4-methyl-trans-hex-2-enoyl-ACP:NAD+ oxidoreductase (A-specific) | NADH + H+ + 4-methyl-trans-hex-2-enoyl-ACP => NAD + 4-methyl-hexanoyl-ACP | cytosol | 1.3.1.0 | A35E_RS00395 | -
rxn05363_c0: 4-methyl-hexanoyl-ACP:malonyl-[acyl-carrier-protein] C-acyltransferase (decarboxylating) | Malonyl-acyl-carrierprotein- + 4-methyl-hexanoyl-ACP => CO2 + ACP + 6-methyl-3-oxo-octanoyl-ACP | cytosol | 2.3.1.0 | A35E_RS02715 | -
rxn05364_c0: 6-methyl-3-oxo-octanoyl-ACP:NADP+ oxidoreductase | NADPH + H+ + 6-methyl-3-oxo-octanoyl-ACP <=> NADP + 6-methyl-3-hydroxy-octanoyl-ACP | cytosol | 1.1.1.0 | A35E_RS02725 | -
rxn05365_c0: 6-methyl-3-hydroxy-octanoyl-ACP hydro-lyase | 6-methyl-3-hydroxy-octanoyl-ACP => H2O + 6-methyl-trans-oct-2-enoyl-ACP | cytosol | 4.2.1.0 | - | -
rxn05434_c0: 6-methyl-trans-oct-2-enoyl-ACP:NAD+ oxidoreductase (A-specific) | NADH + H+ + 6-methyl-trans-oct-2-enoyl-ACP => NAD + 6-methyl-octanoyl-ACP | cytosol | 1.3.1.0 | A35E_RS00395 | -
rxn05367_c0: 6-methyl-octanoyl-ACP:malonyl-[acyl-carrier-protein] C-acyltransferase (decarboxylating) | Malonyl-acyl-carrierprotein- + 6-methyl-octanoyl-ACP => CO2 + ACP + 8-methyl-3-oxo-decanoyl-ACP | cytosol | 2.3.1.0 | A35E_RS02715 | -
rxn05368_c0: 8-methyl-3-oxo-decanoyl-ACP:NADP+ oxidoreductase | NADPH + H+ + 8-methyl-3-oxo-decanoyl-ACP <=> NADP + 8-methyl-3-hydroxy-decanoyl-ACP | cytosol | 1.1.1.0 | A35E_RS02725 | -
rxn05369_c0: 8-methyl-3-hydroxy-decanoyl-ACP hydro-lyase | 8-methyl-3-hydroxy-decanoyl-ACP => H2O + 8-methyl-trans-dec-2-enoyl-ACP | cytosol | 4.2.1.0 | - | -
rxn05435_c0: 8-methyl-trans-dec-2-enoyl-ACP:NAD+ oxidoreductase (A-specific) | NADH + H+ + 8-methyl-trans-dec-2-enoyl-ACP => NAD + 8-methyl-decanoyl-ACP | cytosol | 1.3.1.0 | A35E_RS00395 | -
rxn05371_c0: 8-methyl-decanoyl-ACP:malonyl-[acyl-carrier-protein] C-acyltransferase (decarboxylating) | Malonyl-acyl-carrierprotein- + 8-methyl-decanoyl-ACP => CO2 + ACP + 10-methyl-3-oxo-dodecanoyl-ACP | cytosol | 2.3.1.0 | A35E_RS02715 | -
rxn05372_c0: 10-methyl-3-oxo-dodecanoyl-ACP:NADP+ oxidoreductase | NADPH + H+ + 10-methyl-3-oxo-dodecanoyl-ACP <=> NADP + 10-methyl-3-hydroxy-dodecanoyl-ACP | cytosol | 1.1.1.0 | A35E_RS02725 | -
rxn05373_c0: 10-methyl-3-hydroxy-dodecanoyl-ACP hydro-lyase | 10-methyl-3-hydroxy-dodecanoyl-ACP => H2O + 10-methyl-trans-dodec-2-enoyl-ACP | cytosol | 4.2.1.0 | - | -
rxn05436_c0: 10-methyl-trans-dodec-2-enoyl-ACP:NAD+ oxidoreductase (A-specific) | NADH + H+ + 10-methyl-trans-dodec-2-enoyl-ACP => NAD + 10-methyl-dodecanoyl-ACP | cytosol | 1.3.1.0 | A35E_RS00395 | -
rxn05375_c0: 10-methyl-dodecanoyl-ACP:malonyl-[acyl-carrier-protein] C-acyltransferase (decarboxylating) | Malonyl-acyl-carrierprotein- + 10-methyl-dodecanoyl-ACP => CO2 + ACP + 12-methyl-3-oxo-tetra-decanoyl-ACP | cytosol | 2.3.1.0 | A35E_RS02715 | -
rxn05376_c0: 12-methyl-3-oxo-tetra-decanoyl-ACP:NADP+ oxidoreductase | NADPH + H+ + 12-methyl-3-oxo-tetra-decanoyl-ACP <=> NADP + 12-methyl-3-hydroxy-tetra-decanoyl-ACP | cytosol | 1.1.1.0 | A35E_RS02725 | -
rxn05377_c0: 12-methyl-3-hydroxy-tetra-decanoyl-ACP hydro-lyase | 12-methyl-3-hydroxy-tetra-decanoyl-ACP => H2O + 12-methyl-trans-tetra-dec-2-enoyl-ACP | cytosol | 4.2.1.0 | - | -
rxn05437_c0: 12-methyl-trans-tetra-dec-2-enoyl-ACP:NAD+ oxidoreductase (A-specific) | NADH + H+ + 12-methyl-trans-tetra-dec-2-enoyl-ACP => NAD + 12-methyl-tetra-decanoyl-ACP | cytosol | 1.3.1.0 | A35E_RS00395 | -
rxn05379_c0: 12-methyl-tetra-decanoyl-ACP:malonyl-[acyl-carrier-protein] C-acyltransferase (decarboxylating) | Malonyl-acyl-carrierprotein- + 12-methyl-tetra-decanoyl-ACP => CO2 + ACP + 14-methyl-3-oxo-hexa-decanoyl-ACP | cytosol | 2.3.1.0 | A35E_RS02715 | -
rxn05380_c0: 14-methyl-3-oxo-hexa-decanoyl-ACP:NADP+ oxidoreductase | NADPH + H+ + 14-methyl-3-oxo-hexa-decanoyl-ACP <=> NADP + 14-methyl-3-hydroxy-hexa-decanoyl-ACP | cytosol | 1.1.1.0 | A35E_RS02725 | -
rxn05381_c0: 14-methyl-3-hydroxy-hexa-decanoyl-ACP hydro-lyase | 14-methyl-3-hydroxy-hexa-decanoyl-ACP => H2O + 14-methyl-trans-hexa-dec-2-enoyl-ACP | cytosol | 4.2.1.0 | - | -
rxn05438_c0: 14-methyl-trans-hexa-dec-2-enoyl-ACP:NAD+ oxidoreductase (A-specific) | NADH + H+ + 14-methyl-trans-hexa-dec-2-enoyl-ACP => NAD + 14-methyl-hexa-decanoyl-ACP | cytosol | 1.3.1.0 | A35E_RS00395 | -
rxn13783_c0: DNA replication | => DNA replication | cytosol | - | A35E_RS02420 and A35E_RS02565 and A35E_RS00520 and A35E_RS02445 and A35E_RS00105 and A35E_RS01770 and A35E_RS00005 and A35E_RS01300 and A35E_RS00010 and A35E_RS01645 and A35E_RS02695 and A35E_RS02850 | -
rxn12637_c0: aminopeptidase | H2O + gly-asp-L <=> Glycine + L-Aspartate | cytosol | 3.4.13.18 | A35E_RS01675 or A35E_RS02485 or A35E_RS01245 | -
rxn12846_c0: Gly-Phe aminopeptidase | H2O + Gly-Phe <=> Glycine + L-Phenylalanine | cytosol | 3.4.11.2 | A35E_RS01675 or A35E_RS02485 or A35E_RS01245 | -
rxn12641_c0: aminopeptidase | H2O + L-alanylglycine <=> Glycine + L-Alanine | cytosol | 3.4.13.18 | A35E_RS01675 or A35E_RS02485 or A35E_RS01245 | -
rxn12847_c0: Gly-Try aminopeptidase | H2O + Gly-Tyr <=> Glycine + L-Tyrosine | cytosol | 3.4.11.2 | A35E_RS01675 or A35E_RS02485 or A35E_RS01245 | -
rxn12646_c0: aminopeptidase | H2O + Gly-Gln <=> Glycine + L-Glutamine | cytosol | 3.4.13.18 | A35E_RS01675 or A35E_RS02485 or A35E_RS01245 | -
rxn12844_c0: Gly-Cys aminopeptidase | H2O + Gly-Cys <=> Glycine + L-Cysteine | cytosol | 3.4.11.2 | A35E_RS01675 or A35E_RS02485 or A35E_RS01245 | -
rxn12634_c0: methionyl aminopeptidase | H2O + gly-glu-L <=> L-Glutamate + Glycine | cytosol | - | A35E_RS01675 or A35E_RS02485 or A35E_RS01245 | -
rxn01210_c0: 10-Formyltetrahydrofolate:L-glutamate ligase (ADP-forming) | ATP + L-Glutamate + 10-Formyltetrahydrofolate => ADP + Phosphate + H+ + 10-Formyl-THF-L-glutamate | cytosol | 6.3.2.12, 6.3.2.17 | A35E_RS00815 | -
rxn12640_c0: methionyl aminopeptidase | H2O + ala-L-glu-L <=> L-Glutamate + L-Alanine | cytosol | - | A35E_RS01675 or A35E_RS02485 or A35E_RS01245 | -
rxn12644_c0: methionyl aminopeptidase | H2O + ala-L-Thr-L <=> L-Alanine + L-Threonine | cytosol | - | A35E_RS01675 or A35E_RS02485 or A35E_RS01245 | -
rxn12639_c0: aminopeptidase | H2O + Ala-Gln <=> L-Alanine + L-Glutamine | cytosol | 3.4.13.18 | A35E_RS01675 or A35E_RS02485 or A35E_RS01245 | -
rxn12633_c0: aminopeptidase | H2O + ala-L-asp-L <=> L-Alanine + L-Aspartate | cytosol | 3.4.13.18 | A35E_RS01675 or A35E_RS02485 or A35E_RS01245 | -
rxn12642_c0: aminopeptidase | H2O + Ala-His <=> L-Alanine + L-Histidine | cytosol | 3.4.13.18 | A35E_RS01675 or A35E_RS02485 or A35E_RS01245 | -
rxn12636_c0: methionyl aminopeptidase | H2O + H+ + met-L-ala-L <=> L-Alanine + L-Methionine | cytosol | - | A35E_RS01675 or A35E_RS02485 or A35E_RS01245 | -
rxn00281_c0: rxn00281 | Acetyl-CoA + L-Alanine => CoA + 2-Amino-4-oxopentanoate | cytosol | 2.3.1.- | - | -
rxn12635_c0: aminopeptidase | H2O + Gly-Met <=> Glycine + L-Methionine | cytosol | 3.4.13.18 | A35E_RS01675 or A35E_RS02485 or A35E_RS01245 | -
rxn12845_c0: Gly-Leu aminopeptidase | H2O + Gly-Leu <=> Glycine + L-Leucine | cytosol | 3.4.11.2 | A35E_RS01675 or A35E_RS02485 or A35E_RS01245 | -
rxn12645_c0: methionyl aminopeptidase | H2O + gly-asn-L <=> Glycine + L-Asparagine | cytosol | - | A35E_RS01675 or A35E_RS02485 or A35E_RS01245 | -
rxn13143_c0: Threonine dehydrogenase | NADH + Acetate + Glycine + 2 H+ => H2O + NAD + L-Threonine | cytosol | - | - | -
rxn00339_c0: L-Aspartate:ammonia ligase (ADP-forming) | ATP + NH3 + L-Aspartate => ADP + Phosphate + H+ + L-Asparagine | cytosol | 6.3.1.4 | - | -
rxn10060_c0: NAD kinase (dTTP) | NAD + TTP <=> NADP + H+ + dTDP | cytosol | 2.7.1.23 | A35E_RS00210 | -
rxn12638_c0: methionyl aminopeptidase | H2O + gly-pro-L => Glycine + L-Proline | cytosol | - | A35E_RS01675 or A35E_RS02485 or A35E_RS01245 | -
rxn05450_c0: 14-methyl-trans-pentadec-2-enoyl-ACP:NAD+ oxidoreductase (A-specific) | NADH + H+ + 14-methyl-trans-pentadec-2-enoyl-ACP => NAD + 14-methyl-pentadecanoyl-ACP | cytosol | 1.3.1.0 | A35E_RS00395 | -
rxn06673_c0: Acetyl-CoA:carbon-dioxide ligase (ADP-forming) | Acetyl-CoA + Carboxybiotin-carboxyl-carrier protein => Malonyl-CoA + Holo-[carboxylase] | cytosol | 6.4.1.2 | A35E_RS00810 and A35E_RS02425 | -
rxn05448_c0: 10-methyl-trans-undec-2-enoyl-ACP:NAD+ oxidoreductase (A-specific) | NADH + H+ + 10-methyl-trans-undec-2-enoyl-ACP => NAD + 10-methyl-undecanoyl-ACP | cytosol | 1.3.1.0 | A35E_RS00395 | -
rxn05425_c0: 10-methyl-undecanoyl-ACP:malonyl-[acyl-carrier-protein] C-acyltransferase (decarboxylating) | Malonyl-acyl-carrierprotein- + 10-methyl-undecanoyl-ACP => CO2 + ACP + 12-methyl-3-oxo-tridecanoyl-ACP | cytosol | 2.3.1.0 | A35E_RS02715 | -
rxn05426_c0: 12-methyl-3-oxo-tridecanoyl-ACP:NADP+ oxidoreductase | NADPH + H+ + 12-methyl-3-oxo-tridecanoyl-ACP <=> NADP + 12-methyl-3-hydroxy-tridecanoyl-ACP | cytosol | 1.1.1.0 | A35E_RS02725 | -
rxn05446_c0: 6-methyl-trans-hept-2-enoyl-ACP:NAD+ oxidoreductase (A-specific) | NADH + H+ + 6-methyl-trans-hept-2-enoyl-ACP => NAD + 6-methyl-heptanoyl-ACP | cytosol | 1.3.1.0 | A35E_RS00395 | -
rxn05417_c0: 6-methyl-heptanoyl-ACP:malonyl-[acyl-carrier-protein] C-acyltransferase (decarboxylating) | Malonyl-acyl-carrierprotein- + 6-methyl-heptanoyl-ACP => CO2 + ACP + 8-methyl-3-oxo-nonanoyl-ACP | cytosol | 2.3.1.0 | A35E_RS02715 | -
rxn05418_c0: 8-methyl-3-oxo-nonanoyl-ACP:NADP+ oxidoreductase | NADPH + H+ + 8-methyl-3-oxo-nonanoyl-ACP <=> NADP + 8-methyl-3-hydroxy-nonanoyl-ACP | cytosol | 1.1.1.0 | A35E_RS02725 | -
rxn09562_c0: guanylate kinase (GMP:dATP) | H+ + dATP + GMP <=> GDP + dADP | cytosol | - | A35E_RS02870 | -
rxn13784_c0: RNA transcription | => RNA transcription | cytosol | - | A35E_RS01330 and A35E_RS01535 and A35E_RS01765 and A35E_RS01155 and A35E_RS01540 and A35E_RS02300 and A35E_RS00705 and A35E_RS01485 and A35E_RS02810 | -
rxn12643_c0: aminopeptidase | H2O + Ala-Leu => L-Alanine + L-Leucine | cytosol | 3.4.13.18 | A35E_RS01675 or A35E_RS02485 or A35E_RS01245 | -
rxn13782_c0: Protein biosynthesis | => Protein biosynthesis | cytosol | - | A35E_RS00465 and A35E_RS01385 and A35E_RS01745 and A35E_RS02145 and A35E_RS01390 and A35E_RS01405 and A35E_RS02190 and A35E_RS01350 and A35E_RS01640 and A35E_RS01550 and A35E_RS00605 and A35E_RS00325 and A35E_RS01365 and A35E_RS01415 and A35E_RS01160 and A35E_RS02350 and A35E_RS00600 and A35E_RS02155 and A35E_RS01290 and A35E_RS00320 and A35E_RS01410 and A35E_RS01345 and A35E_RS01435 and A35E_RS02830 and A35E_RS00045 and A35E_RS00575 and A35E_RS01395 and A35E_RS01375 and A35E_RS02275 and A35E_RS02140 and A35E_RS00755 and A35E_RS02095 and A35E_RS01445 and A35E_RS01335 and A35E_RS01400 and A35E_RS01380 and A35E_RS00750 and A35E_RS01340 and A35E_RS01460 and A35E_RS01440 and A35E_RS01370 and A35E_RS01420 and A35E_RS01590 and A35E_RS00405 and A35E_RS01555 and A35E_RS00070 and A35E_RS01775 and A35E_RS01755 and A35E_RS02705 and A35E_RS00075 and A35E_RS01620 and A35E_RS01325 and A35E_RS00540 and A35E_RS01455 and A35E_RS00720 and A35E_RS01145 and A35E_RS01730 and A35E_RS02515 and A35E_RS01740 and A35E_RS02595 and A35E_RS01545 and A35E_RS01815 and A35E_RS01450 and A35E_RS01735 and A35E_RS01425 and A35E_RS01480 and A35E_RS01360 and A35E_RS00900 and A35E_RS01430 and A35E_RS01510 and A35E_RS02100 and A35E_RS00615 | -
rxn05460_c0: 3-Oxooctodecanoyl-ACP:malonyl-[acyl-carrier-protein] C-acyltransferase (decarboxylating) | hexadecanoyl-acp + Malonyl-acyl-carrierprotein- => CO2 + ACP + 3-Oxooctodecanoyl-ACP | cytosol | 2.3.1.0 | A35E_RS02715 | -
rxn05461_c0: 3-Hydroxyoctodecanoyl-ACP:NADP+ oxidoreductase | NADPH + H+ + 3-Oxooctodecanoyl-ACP <=> NADP + 3-Hydroxyoctodecanoyl-ACP | cytosol | 1.1.1.0 | A35E_RS02725 | -
rxn04132_c0: rxn04132 | H2O + 5-Hydroxyisourate => CO2 + H+ + (R)-Allantoin | cytosol | - | - | -
rxn05445_c0: 4-methyl-trans-pent-2-enoyl-ACP:NAD+ oxidoreductase (A-specific) | NADH + H+ + 4-methyl-trans-pent-2-enoyl-ACP => NAD + 4-methyl-pentanoyl-ACP | cytosol | 1.3.1.0 | A35E_RS00395 | -
rxn05413_c0: 4-methyl-pentanoyl-ACP:malonyl-[acyl-carrier-protein] C-acyltransferase (decarboxylating) | Malonyl-acyl-carrierprotein- + 4-methyl-pentanoyl-ACP => CO2 + ACP + 6-methyl-3-oxo-heptanoyl-ACP | cytosol | 2.3.1.0 | A35E_RS02715 | -
rxn05414_c0: 6-methyl-3-oxo-heptanoyl-ACP:NADP+ oxidoreductase | NADPH + H+ + 6-methyl-3-oxo-heptanoyl-ACP <=> NADP + 6-methyl-3-hydroxy-heptanoyl-ACP | cytosol | 1.1.1.0 | A35E_RS02725 | -
rxn05449_c0: 12-methyl-trans-tridec-2-enoyl-ACP:NAD+ oxidoreductase (A-specific) | NADH + H+ + 12-methyl-trans-tridec-2-enoyl-ACP => NAD + 12-methyl-tridecanoyl-ACP | cytosol | 1.3.1.0 | A35E_RS00395 | -
rxn05429_c0: 12-methyl-tridecanoyl-ACP:malonyl-[acyl-carrier-protein] C-acyltransferase (decarboxylating) | Malonyl-acyl-carrierprotein- + 12-methyl-tridecanoyl-ACP => CO2 + ACP + 14-methyl-3-oxo-pentadecanoyl-ACP | cytosol | 2.3.1.0 | A35E_RS02715 | -
rxn05430_c0: 14-methyl-3-oxo-pentadecanoyl-ACP:NADP+ oxidoreductase | NADPH + H+ + 14-methyl-3-oxo-pentadecanoyl-ACP <=> NADP + 14-methyl-3-hydroxy-pentadecanoyl-ACP | cytosol | 1.1.1.0 | A35E_RS02725 | -
rxn10202_c0: glycerol-3-phosphate: acyl-coa acyltransferase (16:0) | H+ + Glycerol-3-phosphate + Palmitoyl-CoA => CoA + 1-hexadecanoyl-sn-glycerol 3-phosphate | cytosol | 2.3.1.15 | A35E_RS02955 or A35E_RS02710 | -
rxn10211_c0: palmitoyl-1-acylglycerol-3-phosphate O-acyltransferase | Palmitoyl-CoA + 1-hexadecanoyl-sn-glycerol 3-phosphate => CoA + 1,2-dihexadecanoyl-sn-glycerol 3-phosphate | cytosol | 2.3.1.51 | A35E_RS02255 | -
rxn00558_c0: D-glucose-6-phosphate aldose-ketose-isomerase | D-glucose-6-phosphate <=> D-fructose-6-phosphate | cytosol | 5.3.1.9 | A35E_RS00855 | -
rxn01241_c0: Dihydrolipoamide:NAD+ oxidoreductase | NAD + Dihydrolipoamide <=> NADH + H+ + Lipoamide | cytosol | 1.8.1.4 | A35E_RS01180 | -
rxn05447_c0: 8-methyl-trans-non-2-enoyl-ACP:NAD+ oxidoreductase (A-specific) | NADH + H+ + 8-methyl-trans-non-2-enoyl-ACP => NAD + 8-methyl-nonanoyl-ACP | cytosol | 1.3.1.0 | A35E_RS00395 | -
rxn05421_c0: 8-methyl-nonanoyl-ACP:malonyl-[acyl-carrier-protein] C-acyltransferase (decarboxylating) | Malonyl-acyl-carrierprotein- + 8-methyl-nonanoyl-ACP => CO2 + ACP + 10-methyl-3-oxo-undecanoyl-ACP | cytosol | 2.3.1.0 | A35E_RS02715 | -
rxn05422_c0: 10-methyl-3-oxo-undecanoyl-ACP:NADP+ oxidoreductase | NADPH + H+ + 10-methyl-3-oxo-undecanoyl-ACP <=> NADP + 10-methyl-3-hydroxy-undecanoyl-ACP | cytosol | 1.1.1.0 | A35E_RS02725 | -
rxn04133_c0: rxn04133 | H2O + 5-Hydroxyisourate => CO2 + H+ + Allantoin | cytosol | - | - | -
rxn09296_c0: hydrogen peroxide reductase (thioredoxin) | H2O2 + trdrd => 2 H2O + trdox | cytosol | 1.11.1.- | A35E_RS00300 | -
rxn05464_c0: trans-Octodec-2-enoyl-ACP:NAD+ oxidoreductase (A-specific) | NADH + H+ + trans-Octodec-2-enoyl-ACP => NAD + Octodecanoyl-ACP | cytosol | 1.3.1.0 | A35E_RS00395 | -
rxn03194_c0: (S)-2-Aceto-2-hydroxybutanoate pyruvate-lyase (carboxylating) | 2-Oxobutyrate + 2-Hydroxyethyl-ThPP => TPP + 2-Aceto-2-hydroxybutanoate | cytosol | 2.2.1.6 | - | -
rxn01369_c0: 2-Deoxyuridine,2-oxoglutarate:oxygen oxidoreductase (2'-hydroxylating) | CO2 + Succinate + Uridine => O2 + 2-Oxoglutarate + Deoxyuridine | cytosol | 1.14.11.3 | - | -
rxn12008_c0: rxn12008 | Isopentenyldiphosphate + all-trans-Heptaprenyl diphosphate => PPi + H+ + Farnesylfarnesylgeraniol | cytosol | 2.5.1.- | - | -
rxn12220_c0: coproporphyrinogen oxidase | 2 O2 + 2 H+ + CoproporphyrinogenIII => 2 CO2 + 2 H2O2 + ProtoporphyrinogenIX | cytosol | - | - | -
rxn09997_c0: 4-amino-5-hydroxymethyl-2-methylpyrimidine synthetase | H2O + AIR => 0.5 O2 + Phosphate + H+ + Glycolaldehyde + Toxopyrimidine | cytosol | - | - | -
rxn00973_c0: citrate hydroxymutase | Citrate => Isocitrate | cytosol | 4.2.1.3 | - | -
rxn12224_c0: 2-octaprenyl-6-methoxyphenol hydroxylase | O2 + 2-Octaprenyl-6-methoxyphenol => H2O + 2-Octaprenyl-6-methoxy-1,4-benzoquinone | cytosol | - | - | -
rxn12060_c0: rxn12060 | 2 S-Adenosyl-homocysteine + 2 H+ + Theophylline => 2 S-Adenosyl-L-methionine + XAN | cytosol | - | - | -
rxn13085_c0: Spermidine synthase | S-Adenosyl-L-methionine + Putrescine => CO2 + 5-Methylthioadenosine + Spermidine | cytosol | - | - | -
rxn02185_c0: 2-Acetolactate pyruvate-lyase (carboxylating) | Pyruvate + 2-Hydroxyethyl-ThPP => TPP + ALCTT | cytosol | 2.2.1.6 | - | -
rxn01748_c0: Allantoin amidohydrolase | Allantoate => H2O + Allantoin | cytosol | 3.5.2.5 | - | -
rxn00399_c0: L-Arginine,NADPH:oxygen oxidoreductase (nitric-oxide-forming) | 2 H2O + NADP + H+ + 2 Citrulline + 2 NO => NADPH + 3 O2 + 2 L-Arginine | cytosol | 1.14.13.39 | - | -
rxn12225_c0: 2-octaprenylphenol hydroxylase | O2 + 2 2-Octaprenylphenol => 2 2-Octaprenyl-6-hydroxyphenol | cytosol | - | - | -
rxn00050_c0: rxn00050 | 2 Hydantoin-propionate => O2 + 2 H+ + 2 4-Imidazolone-5-propanoate | cytosol | 1.14.13.- | - | -
rxn12239_c0: 4-hydroxy-benzyl-alcohol dehydrogenase | NAD + 4-Hydroxy-benzylalcohol => NADH + H+ + p-Hydroxybenzaldehyde | cytosol | - | - | -
rxn12676_c0: Enoyl-CoA hydratase/aldolase | Acetyl-CoA + p-Hydroxybenzaldehyde => H2O + 4-Coumaroyl-CoA | cytosol | - | - | -
rxn11937_c0: Nitrogen:(NAD) oxidoreductase (N2O-forming) | H2O + NAD + N2 => NADH + H+ + Nitrous oxide | cytosol | 1.7.99.6 | - | -
rxn02268_c0: (S)-2-methylbutanoyl-CoA:oxygen 2,3-oxidoreductase | 2 H2O + 2 Tiglyl-CoA => O2 + 2 2-Methylbutyryl-CoA | cytosol | 1.3.99.2 | - | -